Organism: Bos taurus
Category: Metabolite Pathway / Metabolic
Propagated by homology from SMP0032756

Description
A triglyceride (TG, triacylglycerol, TAG, or triacylglyceride) is an ester derived from glycerol and three fatty acids. Triglycerides are the main constituents of body fat in humans and other animals, as well as vegetable fat. They are also present in the blood to enable the bidirectional transference of adipose fat and blood glucose from the liver, and are a major component of human skin oils (Wikipedia). De novo biosynthesis of triglycerides is also known as the phosphatidic acid pathway, and it is mainly associated with the liver and adipose tissue. All membrane-localized enzymes are coloured dark green in the image. First, dihydroxyacetone phosphate (or glycerone phosphate) from glycolysis is used by the cytosolic enzyme glycerol-3-phosphate dehydrogenase [NAD(+)] to synthesize sn-glycerol 3-phosphate. Second, the mitochondrial outer membrane enzyme glycerol-3-phosphate acyltransferase esterifies an acyl-group to the sn-1 position of sn-glycerol 3-phosphate to form 1-acyl-sn-glycerol 3-phosphate (lysophosphatidic acid or LPA). The next three steps are localized to the endoplasmic reticulum membrane. The enzyme 1-acyl-sn-glycerol-3-phosphate acyltransferase converts LPA into phosphatidic acid (1,2-diacyl-sn-glycerol 3-phosphate) by esterifying an acyl-group to the sn-2 position of the glycerol backbone. Next, magnesium-dependent phosphatidate phosphatase catalyzes the conversion of phosphatidic acid into diacylglycerol. Last, the enzyme diacylglycerol O-acyltransferase synthesizes triacylglycerol from diacylglycerol and a fatty acyl-CoA.

Proteins
Glycerol-3-phosphate dehydrogenase [NAD(+)], cytoplasmic (GPD1, Q5EA88); Dihydroxyacetone phosphate acyltransferase (GNPAT, A4IF87); Lipin 1 (LPIN1, E1BPE8); Diacylglycerol O-acyltransferase 1 (DGAT1, Q8MK44); 1-acyl-sn-glycerol-3-phosphate acyltransferase alpha (AGPAT1, Q95JH2)

Metabolites
Coenzyme A; DG(16:0/20:1(11Z)/0:0); Dihomo-gamma-Linolenoyl-CoA; Dihydroxyacetone phosphate; Glycerol 3-phosphate; Gondoyl-CoA; Hydrogen Ion; LPA(16:0/0:0); NAD; NADH; PA(16:0/20:1(11Z)); Palmityl-CoA; Phosphate; TG(16:0/20:1(11Z)/20:3(8Z,11Z,14Z)); Water

Reactions and transport
1. NADH + Dihydroxyacetone phosphate + Hydrogen Ion => NAD + Glycerol 3-phosphate; enzyme: Glycerol-3-phosphate dehydrogenase [NAD(+)], cytoplasmic (GPD1)
2. Palmityl-CoA + Glycerol 3-phosphate => Coenzyme A + LPA(16:0/0:0); enzyme: Dihydroxyacetone phosphate acyltransferase (GNPAT)
3. Transport: LPA(16:0/0:0) [Mitochondrial Outer Membrane] => LPA(16:0/0:0) [Endoplasmic Reticulum Membrane]
4. Gondoyl-CoA + LPA(16:0/0:0) => Coenzyme A + PA(16:0/20:1(11Z)); enzyme: 1-acyl-sn-glycerol-3-phosphate acyltransferase alpha (AGPAT1)
5. Water + PA(16:0/20:1(11Z)) => DG(16:0/20:1(11Z)/0:0) + Phosphate; enzyme: Lipin 1 (LPIN1)
6. DG(16:0/20:1(11Z)/0:0) + Dihomo-gamma-Linolenoyl-CoA => Coenzyme A + TG(16:0/20:1(11Z)/20:3(8Z,11Z,14Z)); enzyme: Diacylglycerol O-acyltransferase 1 (DGAT1)

Linked pathways
Glycolysis via Dihydroxyacetone phosphate

References
PMID 8944226, PMID 16305752, PMID 11860120, PMID 19393038, PMID 11827942, PMID 12077321

Pathway: De Novo Triacylglycerol Biosynthesis TG(16:0/20:1(11Z)/20:3(8Z,11Z,14Z)) (SMP0074089, PW075105)